One subsystem of AGORA2 Moraxella catarrhalis RH4, a genome-scale metabolic model of Moraxella catarrhalis RH4, version 2.01: 12 reactions and 9 genes.
Reactions are grouped by the subsystem they have in other AGORA2 strains.

1. acyl-carrier protein synthase, EC 2.7.8.7
   apoprotein + CoA -> acyl carrier protein + H+ + adenosine 3,5-bismonophosphate(4-)  (cytoplasm)

2. ATP:Pantothenate 4-Phosphotransferase, EC 2.7.1.33
   ATP + pantetheine <-> ADP + H+ + Pantetheine 4-phosphate  (cytoplasm)
   Genes: 749219.3.273_9.peg

3. Phosphopantetheine Adenylyltransferase (Ec 2.7.7.3)
   ATP + H+ + Pantetheine 4-phosphate -> Dephospho-CoA + Diphosphate  (cytoplasm)
   Genes: 749219.3.1696_15.peg

4. Dephospho Coenzyme A Kinase, EC 2.7.1.24
   ATP + Dephospho-CoA -> ADP + CoA + H+  (cytoplasm)
   Genes: 749219.3.111_12.peg

5. 2 dehydropantoate formaldehyde lyase 3 methyl 2 oxobutanoate forming
   2-Dehydropantoate <-> 3-methyl-2-oxobutanoate + formaldehyde  (cytoplasm)
   Genes: g.3162.peg.1203

6. 3-methyl-2-oxobutanoate hydroxymethyltransferase, EC 2.1.2.11
   3-methyl-2-oxobutanoate + H2O + 5,10-Methylenetetrahydrofolate -> 2-Dehydropantoate + 5,6,7,8-Tetrahydrofolate  (cytoplasm)
   Genes: 749219.3.1816.peg

7. 2 dehydropantoate 2 reductase, EC 1.1.1.169
   2-Dehydropantoate + H+ + NADPH <-> NADP+ + (R)-Pantoate  (cytoplasm)
   Genes: g.3162.peg.248

8. pantothenate synthase, EC 6.3.2.1
   beta-alanine + ATP + (R)-Pantoate -> AMP + H+ + (R)-Pantothenate + Diphosphate  (cytoplasm)
   Genes: 749219.3.1815.peg

9. Pantothenate Kinase, EC 2.7.1.33
   ATP + (R)-Pantothenate -> D-4-Phosphopantothenate + ADP + H+  (cytoplasm)
   Genes: 749219.3.273_9.peg

10. Phosphopantothenate-Cysteine Ligase, EC 6.3.2.-, 6.3.2.5
   D-4-Phosphopantothenate + ATP + L-cysteine -> N-((R)-4-Phosphopantothenoyl)-L-cysteine + AMP + H+ + Diphosphate  (cytoplasm)
   Genes: 749219.3.peg.1386

11. Phosphopantothenoylcysteine Decarboxylase, EC 4.1.1.36
   N-((R)-4-Phosphopantothenoyl)-L-cysteine + H+ -> CO2 + Pantetheine 4-phosphate  (cytoplasm)
   Genes: 749219.3.1386.peg

12. (R)-4-Phosphopantothenate:L-Cysteine Ligase Ec:6.3.2.5
   D-4-Phosphopantothenate + CTP + L-cysteine -> N-((R)-4-Phosphopantothenoyl)-L-cysteine + CMP + H+ + Diphosphate  (cytoplasm)
   Genes: 749219.3.1386.peg

Genes: g.3162.peg.1203, 749219.3.111_12.peg, g.3162.peg.248, 749219.3.1816.peg, 749219.3.1815.peg, 749219.3.273_9.peg, 749219.3.1386.peg, 749219.3.peg.1386, 749219.3.1696_15.peg

Subsystem: CoA synthesis